One subsystem of AGORA2 Enterococcus faecalis SF21521, a genome-scale metabolic model of Enterococcus faecalis SF21521, version 2.01: 7 reactions and 6 genes.

1. 4-hydroxy-tetrahydrodipicolinate synthase
   L-Aspartate 4-semialdehyde + Pyruvate ⇌ 4-hydroxy-tetrahydrodipicolinate + H2O + H+  (cytosol)
   Genes: 1158668.3.936.peg

2. 4-hydroxy-tetrahydrodipicolinate reductase
   4-hydroxy-tetrahydrodipicolinate + H+ + NADH ⇌ H2O + NAD+ + 2,3,4,5-Tetrahydrodipicolinate  (cytosol)
   Genes: 1158668.3.1224.peg

3. L,L-diaminopimelate aminotransferase (irreversible)
   L-glutamate + H2O + H+ + 2,3,4,5-Tetrahydrodipicolinate → LL-2,6-Diaminoheptanedioate + 2-Oxoglutarate  (cytosol)
   Genes: 1158668.3.887.peg

4. diaminopimelate epimerase, EC 5.1.1.7
   LL-2,6-Diaminoheptanedioate ⇌ meso-2,6-Diaminoheptanedioate  (cytosol)
   Genes: UMU_RS04825

5. Acetyl-L,L-diaminopimelate aminotransferase, EC 2.6.1.-
   2-Oxoglutarate + N6-Acetyl-LL-2,6-diaminoheptanedioate ⇌ N Acetyl L 2 amino 6 oxopimelate + L-glutamate  (cytosol)
   Genes: 1158668.3.888.peg

6. N-acetyl-L,L-diaminopimelate deacetylase irreversible
   H2O + N6-Acetyl-LL-2,6-diaminoheptanedioate → LL-2,6-Diaminoheptanedioate + Acetate  (cytosol)
   Genes: 1158668.3.174_17.peg

7. lysine decarboxylase, EC 4.1.1.18
   H+ + L-lysine → 1,5-Diaminopentane + CO2  (cytosol)

Genes: 1158668.3.887.peg, 1158668.3.1224.peg, 1158668.3.936.peg, 1158668.3.888.peg, 1158668.3.174_17.peg, UMU_RS04825

Subsystem: Lysine metabolism